Glutathione metabolism in Lactiplantibacillus plantarum WCFS1
Subsystem of Lactobacillus_plantarum_WCFS1_SEED_model (Waschina/gapseqEval), a genome-scale metabolic model of Lactiplantibacillus plantarum WCFS1. It holds 5 reactions and 5 genes.
The model file names no subsystems; reactions are grouped by the subsystem or pathway that their identifiers have in BiGG, VMH, KEGG or MetaCyc, so a group may be only a fragment of its pathway.

1. L cysteinylglycine dipeptidase, EC 3.4.11.1, 3.4.11.2, 3.4.11.23
   H2O + Cys-Gly <=> Glycine + L-Cysteine  (cytosol_0)
   Genes: fig|220668.9.peg.213 or fig|220668.9.peg.1344

2. gamma-L-Glutamyl-L-cysteine:glycine ligase (ADP-forming), EC 6.3.2.3
   ATP + Glycine + gamma-Glutamylcysteine => ADP + Phosphate + GSH + H+  (cytosol_0)
   Genes: fig|220668.9.peg.1965

3. Glutathione:hydrogen-peroxide oxidoreductase, EC 1.11.1.9
   H2O2 + 2 GSH => 2 H2O + Oxidized glutathione  (cytosol_0)
   Genes: fig|220668.9.peg.183 or fig|220668.9.peg.183

4. Thiosulfate:thiol sulfurtransferase, EC 2.8.1.3
   2 GSH + H2S2O3 <=> H+ + Sulfite + Oxidized glutathione + H2S  (cytosol_0)
   Genes: fig|220668.9.peg.1843

5. L-Glutamate:L-cysteine gamma-ligase (ADP-forming), EC 6.3.2.2
   ATP + L-Glutamate + L-Cysteine => ADP + Phosphate + H+ + gamma-Glutamylcysteine  (cytosol_0)
   Genes: fig|220668.9.peg.1965